One subsystem of AGORA2 Helicobacter pylori GAM105Ai, a genome-scale metabolic model of Helicobacter pylori GAM105Ai, version 2.01: 213 reactions.
Reactions are grouped by the subsystem they have in other AGORA2 strains.

1. 7-Aminoclonazepam diffusion extracellular to periplasm
   7-Aminoclonazepam [extracellular] <=> 7-Aminoclonazepam [periplasm]

2. 7-Aminoclonazepam transport, reversible, hypothetical reaction, periplasmatic
   7-Aminoclonazepam [periplasm] <=> 7-Aminoclonazepam [cytoplasm]

3. acetoacetate diffusion extracellular to periplasm
   Acetoacetate [extracellular] <=> Acetoacetate [periplasm]

4. Acetoacetate Transport via Proton Symport, periplasmatic
   Acetoacetate [periplasm] + H+ [periplasm] <=> Acetoacetate [cytoplasm] + H+ [cytoplasm]

5. acetate diffusion extracellular to periplasm
   Acetate [extracellular] <=> Acetate [periplasm]

6. acetate transporter, periplasmatic
   Acetate [periplasm] <=> Acetate [cytoplasm]

7. Adenosylcobalamin diffusion extracellular to periplasm
   Adenosylcobalamin [extracellular] <=> Adenosylcobalamin [periplasm]

8. Adenosylcobalamin transport via ABC system, periplasmatic
   Adenosylcobalamin [periplasm] + ATP [cytoplasm] + H2O [cytoplasm] => Adenosylcobalamin [cytoplasm] + ADP [cytoplasm] + H+ [cytoplasm] + phosphate [cytoplasm]

9. 2-Oxoglutarate diffusion extracellular to periplasm
   2-Oxoglutarate [extracellular] <=> 2-Oxoglutarate [periplasm]

10. 2-oxoglutarate reversible transport via symport, periplasmatic
   2-Oxoglutarate [periplasm] + H+ [periplasm] <=> 2-Oxoglutarate [cytoplasm] + H+ [cytoplasm]

11. L-alanyl-L-aspartate diffusion extracellular to periplasm
   L-alanyl-L-aspartate [extracellular] <=> L-alanyl-L-aspartate [periplasm]

12. L-alanyl-L-aspartate transport via ABC system, periplasmatic
   L-alanyl-L-aspartate [periplasm] + ATP [cytoplasm] + H2O [cytoplasm] => ADP [cytoplasm] + L-alanyl-L-aspartate [cytoplasm] + H+ [cytoplasm] + phosphate [cytoplasm]

13. L-alanyl-L-glutamine diffusion extracellular to periplasm
   L-alanyl-L-glutamine [extracellular] <=> L-alanyl-L-glutamine [periplasm]

14. L-alanyl-L-glutamine transport via ABC system, periplasmatic
   L-alanyl-L-glutamine [periplasm] + ATP [cytoplasm] + H2O [cytoplasm] => ADP [cytoplasm] + L-alanyl-L-glutamine [cytoplasm] + H+ [cytoplasm] + phosphate [cytoplasm]

15. L-alanyl-L-glutamate diffusion extracellular to periplasm
   L-alanyl-L-glutamate [extracellular] <=> L-alanyl-L-glutamate [periplasm]

16. L-alanyl-L-glutamate transport via ABC system, periplasmatic
   L-alanyl-L-glutamate [periplasm] + ATP [cytoplasm] + H2O [cytoplasm] => ADP [cytoplasm] + L-alanyl-L-glutamate [cytoplasm] + H+ [cytoplasm] + phosphate [cytoplasm]

17. L-alanylglycine diffusion extracellular to periplasm
   L-alanylglycine [extracellular] <=> L-alanylglycine [periplasm]

18. L-alanylglycine transport via ABC system, periplasmatic
   L-alanylglycine [periplasm] + ATP [cytoplasm] + H2O [cytoplasm] => ADP [cytoplasm] + L-alanylglycine [cytoplasm] + H+ [cytoplasm] + phosphate [cytoplasm]

19. L-alanyl-L-histidine diffusion extracellular to periplasm
   L-alanyl-L-histidine [extracellular] <=> L-alanyl-L-histidine [periplasm]

20. L-alanyl-L-histidine transport via ABC system, periplasmatic
   L-alanyl-L-histidine [periplasm] + ATP [cytoplasm] + H2O [cytoplasm] => ADP [cytoplasm] + L-alanyl-L-histidine [cytoplasm] + H+ [cytoplasm] + phosphate [cytoplasm]

21. L-alanyl-L-leucine diffusion extracellular to periplasm
   L-alanyl-L-leucine [extracellular] <=> L-alanyl-L-leucine [periplasm]

22. L-alanyl-L-leucine transport via ABC system, periplasmatic
   L-alanyl-L-leucine [periplasm] + ATP [cytoplasm] + H2O [cytoplasm] => ADP [cytoplasm] + L-alanyl-L-leucine [cytoplasm] + H+ [cytoplasm] + phosphate [cytoplasm]

23. L-alanyl-L-threonine diffusion extracellular to periplasm
   L-alanyl-L-threonine [extracellular] <=> L-alanyl-L-threonine [periplasm]

24. L-alanyl-L-threonine transport via ABC system, periplasmatic
   L-alanyl-L-threonine [periplasm] + ATP [cytoplasm] + H2O [cytoplasm] => ADP [cytoplasm] + L-alanyl-L-threonine [cytoplasm] + H+ [cytoplasm] + phosphate [cytoplasm]

25. L-alanine diffusion extracellular to periplasm
   L-alanine [extracellular] <=> L-alanine [periplasm]

26. L-Alanine Reversible Transport via Proton Symport, periplasmatic
   L-alanine [periplasm] + H+ [periplasm] <=> L-alanine [cytoplasm] + H+ [cytoplasm]

27. 7-Amino Nitrozepam diffusion extracellular to periplasm
   7-Amino Nitrozepam [extracellular] <=> 7-Amino Nitrozepam [periplasm]

28. 7-Amino Nitrozepam transport, reversible, hypothetical reaction, periplasmatic
   7-Amino Nitrozepam [periplasm] <=> 7-Amino Nitrozepam [cytoplasm]

29. L-arginine diffusion extracellular to periplasm
   L-arginine [extracellular] <=> L-arginine [periplasm]

30. L arginine transport in via proton symport, periplasmatic
   L-arginine [periplasm] + H+ [periplasm] => L-arginine [cytoplasm] + H+ [cytoplasm]

31. L-asparagine diffusion extracellular to periplasm
   L-asparagine [extracellular] <=> L-asparagine [periplasm]

32. L-asparagine reversible transport via proton symport, periplasmatic
   L-asparagine [periplasm] + H+ [periplasm] <=> L-asparagine [cytoplasm] + H+ [cytoplasm]

33. L-aspartate diffusion extracellular to periplasm
   L-aspartate [extracellular] <=> L-aspartate [periplasm]

34. L-aspartate reversible transport via proton symport, periplasmatic
   L-aspartate [periplasm] + H+ [periplasm] <=> L-aspartate [cytoplasm] + H+ [cytoplasm]

35. Biotin diffusion extracellular to periplasm
   Biotin [extracellular] <=> Biotin [periplasm]

36. butyrate diffusion extracellular to periplasm
   Butyrate [extracellular] <=> Butyrate [periplasm]

37. Butyrate Transport via Proton Symport, Reversible, periplasmatic
   Butyrate [periplasm] + H+ [periplasm] <=> Butyrate [cytoplasm] + H+ [cytoplasm]

38. Benzamide transport via proton symport, periplasm
   Benzamide [periplasm] + H+ [periplasm] <=> Benzamide [cytoplasm] + H+ [cytoplasm]

39. beta-glucuronidase reaction product export Benzoate, periplasmatic
   benzoate [cytoplasm] => benzoate [periplasm]

40. benzoate diffusion extracellular to periplasm
   benzoate [extracellular] <=> benzoate [periplasm]

41. chenodeoxycholate diffusion extracellular to periplasm
   chenodeoxycholate [extracellular] <=> chenodeoxycholate [periplasm]

42. calcium(2+) diffusion extracellular to periplasm, EC 3.6.3.8
   calcium(2+) [extracellular] <=> calcium(2+) [periplasm]

43. Calcium transport via proton antiport, irreversible, periplasmatic
   calcium(2+) [periplasm] + H+ [cytoplasm] => calcium(2+) [cytoplasm] + H+ [periplasm]

44. L-cysteinylglycine diffusion extracellular to periplasm
   L-cysteinylglycine [extracellular] <=> L-cysteinylglycine [periplasm]

45. L-cysteinylglycine transport via ABC system, periplasmatic
   ATP [cytoplasm] + L-cysteinylglycine [periplasm] + H2O [cytoplasm] => ADP [cytoplasm] + L-cysteinylglycine [cytoplasm] + H+ [cytoplasm] + phosphate [cytoplasm]

46. Chloramphenicol diffusion extracellular to periplasm
   Chloramphenicol [extracellular] <=> Chloramphenicol [periplasm]

47. Chloramphenicol transport, reversible, hypothetical reaction, periplasmatic
   Chloramphenicol [periplasm] <=> Chloramphenicol [cytoplasm]

48. Cholate diffusion extracellular to periplasm
   Cholate [extracellular] <=> Cholate [periplasm]

49. Chloride diffusion extracellular to periplasm
   Chloride [extracellular] <=> Chloride [periplasm]

50. Major Facilitator(MFS) TCDB:2.A.1.14.6, periplasmatic
   Chloride [periplasm] <=> Chloride [cytoplasm]

51. carbon dioxide diffusion extracellular to periplasm
   CO2 [extracellular] <=> CO2 [periplasm]

52. CO2 Transporter via Diffusion, periplasmatic
   CO2 [periplasm] <=> CO2 [cytoplasm]

53. Co2+ diffusion extracellular to periplasm
   Co2+ [extracellular] <=> Co2+ [periplasm]

54. cobalt transport in/out via permease (no H+), periplasmatic
   Co2+ [cytoplasm] <=> Co2+ [periplasm]

55. Cu2+ diffusion extracellular to periplasm
   Cu2+ [extracellular] <=> Cu2+ [periplasm]

56. Copper transport via ABC system, periplasmatic
   ATP [cytoplasm] + Cu2+ [periplasm] + H2O [cytoplasm] => ADP [cytoplasm] + Cu2+ [cytoplasm] + H+ [cytoplasm] + phosphate [cytoplasm]

57. L-cysteine diffusion extracellular to periplasm
   L-cysteine [extracellular] <=> L-cysteine [periplasm]

58. L-cysteine reversible transport via proton symport, periplasmatic
   L-cysteine [periplasm] + H+ [periplasm] <=> L-cysteine [cytoplasm] + H+ [cytoplasm]

59. Clonazepam diffusion extracellular to periplasm
   Clonazepam [extracellular] <=> Clonazepam [periplasm]

60. Clonazepam transport, reversible, hypothetical reaction, periplasmatic
   Clonazepam [periplasm] <=> Clonazepam [cytoplasm]

61. deoxycholic acid diffusion extracellular to periplasm
   deoxycholic acid [extracellular] <=> deoxycholic acid [periplasm]

62. glycochenodeoxycholate diffusion extracellular to periplasm
   glycochenodeoxycholate [extracellular] <=> glycochenodeoxycholate [periplasm]

63. Fe2+ diffusion extracellular to periplasm
   Fe2+ [extracellular] <=> Fe2+ [periplasm]

64. iron (II) transport via ABC system, periplasmatic
   ATP [cytoplasm] + Fe2+ [periplasm] + H2O [cytoplasm] => ADP [cytoplasm] + Fe2+ [cytoplasm] + H+ [cytoplasm] + phosphate [cytoplasm]

65. Fe3+ diffusion extracellular to periplasm
   Fe3+ [extracellular] <=> Fe3+ [periplasm]

66. iron (III) transport via ABC system, periplasmatic, EC 3.6.3.30
   ATP [cytoplasm] + Fe3+ [periplasm] + H2O [cytoplasm] => ADP [cytoplasm] + Fe3+ [cytoplasm] + H+ [cytoplasm] + phosphate [cytoplasm]

67. Folate diffusion extracellular to periplasm
   Folate [extracellular] <=> Folate [periplasm]

68. FOLt, periplasmatic
   Folate [periplasm] + H+ [periplasm] <=> Folate [cytoplasm] + H+ [cytoplasm]

69. Fumarate diffusion extracellular to periplasm
   Fumarate [extracellular] <=> Fumarate [periplasm]

70. fumarate reversible transport via symport, periplasmatic
   Fumarate [periplasm] + H+ [periplasm] <=> Fumarate [cytoplasm] + H+ [cytoplasm]

71. D-Galactose diffusion extracellular to periplasm
   D-Galactose [extracellular] <=> D-Galactose [periplasm]

72. D-Galactose Transport via Proton Symport, periplasmatic
   D-Galactose [periplasm] + 2 H+ [periplasm] <=> D-Galactose [cytoplasm] + 2 H+ [cytoplasm]

73. Glycocholate diffusion extracellular to periplasm
   glycocholate [extracellular] <=> glycocholate [periplasm]

74. D-gluconate diffusion extracellular to periplasm
   D-gluconate [extracellular] <=> D-gluconate [periplasm]

75. D-gluconate transport via proton symport, reversible, periplasmatic
   D-gluconate [periplasm] + H+ [periplasm] <=> D-gluconate [cytoplasm] + H+ [cytoplasm]

76. D-glucose diffusion extracellular to periplasm
   D-glucose [extracellular] <=> D-glucose [periplasm]

77. D-glucose transport in via proton symport, periplasmatic
   D-glucose [periplasm] + H+ [periplasm] => D-glucose [cytoplasm] + H+ [cytoplasm]

78. L-glutamine diffusion extracellular to periplasm
   L-glutamine [extracellular] <=> L-glutamine [periplasm]

79. L-glutamate diffusion extracellular to periplasm
   L-glutamate [extracellular] <=> L-glutamate [periplasm]

80. Na+/glutamate symport (reversible), periplasmatic
   L-glutamate [periplasm] + Sodium [periplasm] <=> L-glutamate [cytoplasm] + Sodium [cytoplasm]

81. Glycyl-L-asparagine diffusion extracellular to periplasm
   Glycyl-L-asparagine [extracellular] <=> Glycyl-L-asparagine [periplasm]

82. Glycyl-L-asparagine transport via ABC system, periplasmatic
   ATP [cytoplasm] + Glycyl-L-asparagine [periplasm] + H2O [cytoplasm] => ADP [cytoplasm] + Glycyl-L-asparagine [cytoplasm] + H+ [cytoplasm] + phosphate [cytoplasm]

83. Glycyl-L-aspartate diffusion extracellular to periplasm
   Glycyl-L-aspartate [extracellular] <=> Glycyl-L-aspartate [periplasm]

84. Glycyl-L-aspartate transport via ABC system, periplasmatic
   ATP [cytoplasm] + Glycyl-L-aspartate [periplasm] + H2O [cytoplasm] => ADP [cytoplasm] + Glycyl-L-aspartate [cytoplasm] + H+ [cytoplasm] + phosphate [cytoplasm]

85. glycine betaine diffusion extracellular to periplasm
   glycine betaine [extracellular] <=> glycine betaine [periplasm]

86. Glycine betaine transport via ABC system, periplasmatic
   ATP [cytoplasm] + glycine betaine [periplasm] + H2O [cytoplasm] => ADP [cytoplasm] + glycine betaine [cytoplasm] + H+ [cytoplasm] + phosphate [cytoplasm]

87. Gly-Cys diffusion extracellular to periplasm
   Gly-Cys [extracellular] <=> Gly-Cys [periplasm]

88. Gly-Cys ABC transporter, periplasmatic
   ATP [cytoplasm] + Gly-Cys [periplasm] + H2O [cytoplasm] => ADP [cytoplasm] + Gly-Cys [cytoplasm] + H+ [cytoplasm] + phosphate [cytoplasm]

89. Glycerol diffusion extracellular to periplasm
   Glycerol [extracellular] <=> Glycerol [periplasm]

90. Glycerol Transport via Channel, periplasmatic
   Glycerol [cytoplasm] <=> Glycerol [periplasm]

91. Glycyl-L-glutamine diffusion extracellular to periplasm
   Glycyl-L-glutamine [extracellular] <=> Glycyl-L-glutamine [periplasm]

92. Glycyl-L-glutamine transport via ABC system, periplasmatic
   ATP [cytoplasm] + Glycyl-L-glutamine [periplasm] + H2O [cytoplasm] => ADP [cytoplasm] + Glycyl-L-glutamine [cytoplasm] + H+ [cytoplasm] + phosphate [cytoplasm]

93. Glycyl-L-glutamate diffusion extracellular to periplasm
   Glycyl-L-glutamate [extracellular] <=> Glycyl-L-glutamate [periplasm]

94. Glycyl-L-glutamate transport via ABC system, periplasmatic
   ATP [cytoplasm] + Glycyl-L-glutamate [periplasm] + H2O [cytoplasm] => ADP [cytoplasm] + Glycyl-L-glutamate [cytoplasm] + H+ [cytoplasm] + phosphate [cytoplasm]

95. Glycylleucine diffusion extracellular to periplasm
   Glycylleucine [extracellular] <=> Glycylleucine [periplasm]

96. Transport of Glycylleucine by the Apical Pept1 Amino Acid Transporters, periplasmatic
   Glycylleucine [periplasm] + H+ [periplasm] => Glycylleucine [cytoplasm] + H+ [cytoplasm]

97. Glycyl-L-methionine diffusion extracellular to periplasm
   Glycyl-L-methionine [extracellular] <=> Glycyl-L-methionine [periplasm]

98. Glycyl-L-methionine transport via ABC system, periplasmatic
   ATP [cytoplasm] + Glycyl-L-methionine [periplasm] + H2O [cytoplasm] => ADP [cytoplasm] + Glycyl-L-methionine [cytoplasm] + H+ [cytoplasm] + phosphate [cytoplasm]

99. Glycylphenylalanine diffusion extracellular to periplasm
   Glycylphenylalanine [extracellular] <=> Glycylphenylalanine [periplasm]

100. Glycyl-L-phenylalanine transport via ABC system, periplasmatic
   ATP [cytoplasm] + Glycylphenylalanine [periplasm] + H2O [cytoplasm] => ADP [cytoplasm] + Glycylphenylalanine [cytoplasm] + H+ [cytoplasm] + phosphate [cytoplasm]

101. Glycylproline diffusion extracellular to periplasm
   Glycylproline [extracellular] <=> Glycylproline [periplasm]

102. Glycyl-L-proline transport via ABC system, periplasmatic
   ATP [cytoplasm] + Glycylproline [periplasm] + H2O [cytoplasm] => ADP [cytoplasm] + Glycylproline [cytoplasm] + H+ [cytoplasm] + phosphate [cytoplasm]

103. Glycyl-L-tyrosine diffusion extracellular to periplasm
   Glycyl-L-tyrosine [extracellular] <=> Glycyl-L-tyrosine [periplasm]

104. Glycyl-L-tyrosine transport via ABC system, periplasmatic
   ATP [cytoplasm] + Glycyl-L-tyrosine [periplasm] + H2O [cytoplasm] => ADP [cytoplasm] + Glycyl-L-tyrosine [cytoplasm] + H+ [cytoplasm] + phosphate [cytoplasm]

105. Glycine diffusion extracellular to periplasm
   Glycine [extracellular] <=> Glycine [periplasm]

106. Water diffusion extracellular to periplasm
   H2O [extracellular] <=> H2O [periplasm]

107. H2O Transport via Diffusion, periplasmatic
   H2O [periplasm] <=> H2O [cytoplasm]

108. Hydrogen sulfide diffusion extracellular to periplasm
   Hydrogen sulfide [extracellular] <=> Hydrogen sulfide [periplasm]

109. h2s transport (diffusion), periplasmatic
   Hydrogen sulfide [periplasm] <=> Hydrogen sulfide [cytoplasm]

110. L-histidine diffusion extracellular to periplasm
   L-histidine [extracellular] <=> L-histidine [periplasm]

111. L-histidine reversible transport via proton symport, periplasmatic
   H+ [periplasm] + L-histidine [periplasm] <=> H+ [cytoplasm] + L-histidine [cytoplasm]

112. Hypoxanthine diffusion extracellular to periplasm
   Hypoxanthine [extracellular] <=> Hypoxanthine [periplasm]

113. Hypoxanthine Transport, periplasmatic
   Hypoxanthine [periplasm] <=> Hypoxanthine [cytoplasm]

114. proton diffusion extracellular to periplasm
   H+ [extracellular] <=> H+ [periplasm]

115. L-isoleucine diffusion extracellular to periplasm
   L-isoleucine [extracellular] <=> L-isoleucine [periplasm]

116. L-isoleucine reversible transport via proton symport, periplasmatic
   H+ [periplasm] + L-isoleucine [periplasm] <=> H+ [cytoplasm] + L-isoleucine [cytoplasm]

117. potassium diffusion extracellular to periplasm
   potassium [extracellular] <=> potassium [periplasm]

118. potassium transport via uniport reversible (facilitated diffusion), periplasmatic
   potassium [periplasm] <=> potassium [cytoplasm]

119. ZN2t4, periplasmatic
   H+ [periplasm] + potassium [periplasm] + Zinc [cytoplasm] <=> H+ [cytoplasm] + potassium [cytoplasm] + Zinc [periplasm]

120. Zinc diffusion extracellular to periplasm
   Zinc [extracellular] <=> Zinc [periplasm]

121. L-lactate diffusion extracellular to periplasm
   L-lactate [extracellular] <=> L-lactate [periplasm]

122. L-Lactate Reversible Transport via Proton Symport, periplasmatic
   H+ [periplasm] + L-lactate [periplasm] <=> H+ [cytoplasm] + L-lactate [cytoplasm]

123. L-leucine diffusion extracellular to periplasm
   L-leucine [extracellular] <=> L-leucine [periplasm]

124. L-leucine reversible transport via proton symport, periplasmatic
   H+ [periplasm] + L-leucine [periplasm] <=> H+ [cytoplasm] + L-leucine [cytoplasm]

125. L-lysine diffusion extracellular to periplasm
   L-lysine [extracellular] <=> L-lysine [periplasm]

126. L-lysine transport out via proton antiport (cytoplasm to extracellular), periplasmatic
   H+ [periplasm] + L-lysine [cytoplasm] => H+ [cytoplasm] + L-lysine [periplasm]

127. Glycodeoxycholic Acid diffusion extracellular to periplasm
   Glycodeoxycholic Acid [extracellular] <=> Glycodeoxycholic Acid [periplasm]

128. (S)-malate(2-) diffusion extracellular to periplasm
   L-malate [extracellular] <=> L-malate [periplasm]

129. na1[c]/malate symporter, periplasmatic
   L-malate [periplasm] + Sodium [periplasm] <=> L-malate [cytoplasm] + Sodium [cytoplasm]

130. L-malate reversible transport via proton symport, periplasmatic
   H+ [periplasm] + L-malate [periplasm] <=> H+ [cytoplasm] + L-malate [cytoplasm]

131. L-methionyl-L-alanine diffusion extracellular to periplasm
   L-methionyl-L-alanine [extracellular] <=> L-methionyl-L-alanine [periplasm]

132. L-methionyl-L-alanine transport via ABC system, periplasmatic
   ATP [cytoplasm] + H2O [cytoplasm] + L-methionyl-L-alanine [periplasm] => ADP [cytoplasm] + H+ [cytoplasm] + L-methionyl-L-alanine [cytoplasm] + phosphate [cytoplasm]

133. L-methionine-R-sulfoxide diffusion extracellular to periplasm
   L-methionine-R-sulfoxide [extracellular] <=> L-methionine-R-sulfoxide [periplasm]

134. L-methionine R-oxide transport via ABC system, periplasmatic
   ATP [cytoplasm] + H2O [cytoplasm] + L-methionine-R-sulfoxide [periplasm] => ADP [cytoplasm] + H+ [cytoplasm] + L-methionine-R-sulfoxide [cytoplasm] + phosphate [cytoplasm]

135. L-Methionine Sulfoxide diffusion extracellular to periplasm
   L-Methionine Sulfoxide [extracellular] <=> L-Methionine Sulfoxide [periplasm]

136. L-methionine S-oxide transport via ABC system, periplasmatic
   ATP [cytoplasm] + H2O [cytoplasm] + L-Methionine Sulfoxide [periplasm] => ADP [cytoplasm] + H+ [cytoplasm] + L-Methionine Sulfoxide [cytoplasm] + phosphate [cytoplasm]

137. D-Methionine diffusion extracellular to periplasm
   D-Methionine [extracellular] <=> D-Methionine [periplasm]

138. D-methionine transport via ABC system, periplasmatic
   ATP [cytoplasm] + H2O [cytoplasm] + D-Methionine [periplasm] => ADP [cytoplasm] + H+ [cytoplasm] + D-Methionine [cytoplasm] + phosphate [cytoplasm]

139. L-methionine diffusion extracellular to periplasm
   L-methionine [extracellular] <=> L-methionine [periplasm]

140. L-methionine transport via ABC system, periplasmatic
   ATP [cytoplasm] + H2O [cytoplasm] + L-methionine [periplasm] => ADP [cytoplasm] + H+ [cytoplasm] + L-methionine [cytoplasm] + phosphate [cytoplasm]

141. magnesium diffusion extracellular to periplasm
   magnesium [extracellular] <=> magnesium [periplasm]

142. magnesium transport via ABC system, periplasmatic
   ATP [cytoplasm] + H2O [cytoplasm] + magnesium [periplasm] => ADP [cytoplasm] + H+ [cytoplasm] + magnesium [cytoplasm] + phosphate [cytoplasm]

143. magnesium transport in/out via permease (no H+), periplasmatic
   magnesium [cytoplasm] <=> magnesium [periplasm]

144. Menaquinone Secretion/ Uptake (Menaquinone 8), periplasmatic
   Menaquinone 8 [cytoplasm] <=> Menaquinone 8 [periplasm]

145. Menaquinone 8 diffusion extracellular to periplasm
   Menaquinone 8 [extracellular] <=> Menaquinone 8 [periplasm]

146. Mn2+ diffusion extracellular to periplasm
   Mn2+ [extracellular] <=> Mn2+ [periplasm]

147. manganese transport in via proton symport, periplasmatic
   H+ [periplasm] + Mn2+ [periplasm] => H+ [cytoplasm] + Mn2+ [cytoplasm]

148. Sodium diffusion extracellular to periplasm
   Sodium [extracellular] <=> Sodium [periplasm]

149. Nicotinic acid transport by proton symport reversible, periplasmatic
   H+ [cytoplasm] + Nicotinate [cytoplasm] <=> H+ [periplasm] + Nicotinate [periplasm]

150. Nicotinate diffusion extracellular to periplasm
   Nicotinate [extracellular] <=> Nicotinate [periplasm]

151. nark, periplasmatic
   Nitrite [cytoplasm] => Nitrite [periplasm]

152. Nitrite diffusion extracellular to periplasm
   Nitrite [extracellular] <=> Nitrite [periplasm]

153. sodium transport out via proton antiport, periplasmatic
   H+ [periplasm] + Sodium [cytoplasm] => H+ [cytoplasm] + Sodium [periplasm]

154. Nicotinamide transport by proton symport reversible, periplasmatic
   H+ [cytoplasm] + Nicotinamide [cytoplasm] <=> H+ [periplasm] + Nicotinamide [periplasm]

155. Nicotinamide diffusion extracellular to periplasm
   Nicotinamide [extracellular] <=> Nicotinamide [periplasm]

156. Nitrosochloramphenicol diffusion extracellular to periplasm
   Nitrosochloramphenicol [extracellular] <=> Nitrosochloramphenicol [periplasm]

157. Nitrosochloramphenicol transport, reversible, hypothetical reaction, periplasmatic
   Nitrosochloramphenicol [periplasm] <=> Nitrosochloramphenicol [cytoplasm]

158. Transport of Ammonium ion, periplasmatic
   Ammonium [periplasm] <=> Ammonium [cytoplasm]

159. Ammonium diffusion extracellular to periplasm
   Ammonium [extracellular] <=> Ammonium [periplasm]

160. nickel diffusion extracellular to periplasm
   nickel [extracellular] <=> nickel [periplasm]

161. nickel transport via ABC system, periplasmatic
   ATP [cytoplasm] + H2O [cytoplasm] + nickel [periplasm] => ADP [cytoplasm] + H+ [cytoplasm] + nickel [cytoplasm] + phosphate [cytoplasm]

162. Nitrazepam, Benzalin, Neozepam diffusion extracellular to periplasm
   Nitrazepam, Benzalin, Neozepam [extracellular] <=> Nitrazepam, Benzalin, Neozepam [periplasm]

163. Nitrazepam transport, reversible, hypothetical reaction, periplasmatic
   Nitrazepam, Benzalin, Neozepam [periplasm] <=> Nitrazepam, Benzalin, Neozepam [cytoplasm]

164. O2 transport in via diffusion, periplasmatic
   O2 [periplasm] => O2 [cytoplasm]

165. O2 diffusion extracellular to periplasm
   O2 [extracellular] <=> O2 [periplasm]

166. Protoheme diffusion extracellular to periplasm
   Protoheme [extracellular] <=> Protoheme [periplasm]

167. Heme transport via ABC system, periplasmatic
   ATP [cytoplasm] + H2O [cytoplasm] + Protoheme [periplasm] => ADP [cytoplasm] + H+ [cytoplasm] + Protoheme [cytoplasm] + phosphate [cytoplasm]

168. L-phenylalanine diffusion extracellular to periplasm
   L-phenylalanine [extracellular] <=> L-phenylalanine [periplasm]

169. L-phenylalanine reversible transport via proton symport, periplasmatic
   H+ [periplasm] + L-phenylalanine [periplasm] <=> H+ [cytoplasm] + L-phenylalanine [cytoplasm]

170. Pimelate diffusion extracellular to periplasm
   Pimelate [extracellular] <=> Pimelate [periplasm]

171. pimelate transport via diffusion, reversible, periplasmatic
   Pimelate [periplasm] <=> Pimelate [cytoplasm]

172. Transport of Orthophosphate, periplasmatic
   H+ [periplasm] + phosphate [periplasm] <=> H+ [cytoplasm] + phosphate [cytoplasm]

173. hydrogenphosphate diffusion extracellular to periplasm
   phosphate [extracellular] <=> phosphate [periplasm]

174. (R)-Pantothenate diffusion extracellular to periplasm
   (R)-Pantothenate [extracellular] <=> (R)-Pantothenate [periplasm]

175. Pantothenate sodium symporter, periplasmatic
   Sodium [periplasm] + (R)-Pantothenate [periplasm] => Sodium [cytoplasm] + (R)-Pantothenate [cytoplasm]

176. Diphosphate export via proton symport, periplasmatic
   H+ [cytoplasm] + Diphosphate [cytoplasm] => H+ [periplasm] + Diphosphate [periplasm]

177. Diphosphate diffusion extracellular to periplasm
   Diphosphate [extracellular] <=> Diphosphate [periplasm]

178. L-proline diffusion extracellular to periplasm
   L-proline [extracellular] <=> L-proline [periplasm]

179. Transport of Proline via Pat4, periplasmatic
   L-proline [periplasm] <=> L-proline [cytoplasm]

180. L-proline transport via ABC system, periplasmatic
   ATP [cytoplasm] + H2O [cytoplasm] + L-proline [periplasm] => ADP [cytoplasm] + H+ [cytoplasm] + phosphate [cytoplasm] + L-proline [cytoplasm]

181. L proline transport in via proton symport, periplasmatic
   H+ [periplasm] + L-proline [periplasm] => H+ [cytoplasm] + L-proline [cytoplasm]

182. Na+/Proline-L Symporter, periplasmatic
   Sodium [periplasm] + L-proline [periplasm] => Sodium [cytoplasm] + L-proline [cytoplasm]

183. Putrescine diffusion extracellular to periplasm
   Putrescine [extracellular] <=> Putrescine [periplasm]

184. putrescine transport in via proton symport, periplasmatic
   H+ [periplasm] + Putrescine [periplasm] => H+ [cytoplasm] + Putrescine [cytoplasm]

185. Pyridoxine diffusion extracellular to periplasm
   Pyridoxine [extracellular] <=> Pyridoxine [periplasm]

186. Pyridoxine transport via ECF transporter, periplasmatic
   ATP [cytoplasm] + H2O [cytoplasm] + Pyridoxine [periplasm] => ADP [cytoplasm] + H+ [cytoplasm] + phosphate [cytoplasm] + Pyridoxine [cytoplasm]

187. Pyridoxal diffusion extracellular to periplasm
   Pyridoxal [extracellular] <=> Pyridoxal [periplasm]

188. Pyridoxal transport via ECF transporter, periplasmatic
   ATP [cytoplasm] + H2O [cytoplasm] + Pyridoxal [periplasm] => ADP [cytoplasm] + H+ [cytoplasm] + phosphate [cytoplasm] + Pyridoxal [cytoplasm]

189. pyruvate diffusion extracellular to periplasm
   Pyruvate [extracellular] <=> Pyruvate [periplasm]

190. Transport of Pyruvate Reversible via Proton Symport, periplasmatic
   H+ [periplasm] + Pyruvate [periplasm] <=> H+ [cytoplasm] + Pyruvate [cytoplasm]

191. Riboflavin diffusion extracellular to periplasm
   Riboflavin [extracellular] <=> Riboflavin [periplasm]

192. riboflavin transport in via proton symport reversible, periplasmatic
   H+ [periplasm] + Riboflavin [periplasm] <=> H+ [cytoplasm] + Riboflavin [cytoplasm]

193. L-serine diffusion extracellular to periplasm
   L-serine [extracellular] <=> L-serine [periplasm]

194. Major Facilitator (Mfs) Tcdb:2.A.18.8.1, periplasmatic
   H+ [periplasm] + L-serine [periplasm] => H+ [cytoplasm] + L-serine [cytoplasm]

195. Major Facilitator (Mfs) Tcdb:2.A.1.44.1, periplasmatic
   L-serine [periplasm] <=> L-serine [cytoplasm]

196. sulfate diffusion extracellular to periplasm
   sulfate [extracellular] <=> sulfate [periplasm]

197. sulfate transport in via proton symport, periplasmatic
   H+ [periplasm] + sulfate [periplasm] <=> H+ [cytoplasm] + sulfate [cytoplasm]

198. Spermidine diffusion extracellular to periplasm
   Spermidine [extracellular] <=> Spermidine [periplasm]

199. spermidine transport via ABC system, periplasmatic, EC 3.6.3.31
   ATP [cytoplasm] + H2O [cytoplasm] + Spermidine [periplasm] => ADP [cytoplasm] + H+ [cytoplasm] + phosphate [cytoplasm] + Spermidine [cytoplasm]

200. Succinate diffusion extracellular to periplasm
   Succinate [extracellular] <=> Succinate [periplasm]

201. succinate transport via proton symport, periplasmatic
   H+ [periplasm] + Succinate [periplasm] <=> H+ [cytoplasm] + Succinate [cytoplasm]

202. Taurine diffusion extracellular to periplasm
   Taurine [extracellular] <=> Taurine [periplasm]

203. Taurocholate diffusion extracellular to periplasm
   taurocholate [extracellular] <=> taurocholate [periplasm]

204. taurochenodeoxycholate diffusion extracellular to periplasm
   taurochenodeoxycholate [extracellular] <=> taurochenodeoxycholate [periplasm]

205. Taurodeoxycholic acid diffusion extracellular to periplasm
   Taurodeoxycholic acid [extracellular] <=> Taurodeoxycholic acid [periplasm]

206. Thiamin diffusion extracellular to periplasm
   Thiamin [extracellular] <=> Thiamin [periplasm]

207. Thiamine Transport in via Proton Antiport, periplasmatic
   H+ [cytoplasm] + Thiamin [periplasm] <=> H+ [periplasm] + Thiamin [cytoplasm]

208. Thymidine diffusion extracellular to periplasm
   Thymidine [extracellular] <=> Thymidine [periplasm]

209. Thymidine Transport in via Proton Symport Reversible, periplasmatic
   H+ [periplasm] + Thymidine [periplasm] <=> H+ [cytoplasm] + Thymidine [cytoplasm]

210. Urea diffusion extracellular to periplasm
   Urea [extracellular] <=> Urea [periplasm]

211. Urea Transport via Facilitate Diffusion, periplasmatic
   Urea [periplasm] <=> Urea [cytoplasm]

212. L-valine diffusion extracellular to periplasm
   L-valine [extracellular] <=> L-valine [periplasm]

213. L-valine reversible transport via proton symport, periplasmatic
   H+ [periplasm] + L-valine [periplasm] <=> H+ [cytoplasm] + L-valine [cytoplasm]

Subsystem: Transport, periplasmatic